acetylene degradation in an organism or community that the file does not name
Subsystem of SRR22360824_bin.10 (ParkinsonLab/Chicken_microbiome), a genome-scale metabolic model of an organism or community that the file does not name. It holds 19 reactions and 2 genes.

- NAD + Ethanol <=> H+ + Acetaldehyde + NADH in the cytosol. Ethanol:NAD+ oxidoreductase (EC 1.1.1.1), encoded by k141_84490_4782_3652.
- NAD + CoA + Acetaldehyde <=> H+ + NADH + Acetyl-CoA in the cytosol. acetaldehyde:NAD+ oxidoreductase (CoA-acetylating) (EC 1.2.1.10), encoded by k141_176568_4918_5790.
- NAD + Glycerol <=> H+ + NADH + D-Glyceraldehyde in the cytosol. Glycerol:NAD+ oxidoreductase (EC 1.1.1.1), encoded by k141_84490_4782_3652.
- NAD + CoA + Butanal <=> H+ + NADH + Butyryl-CoA in the cytosol. butanal:NAD+ oxidoreductase (CoA-acylating) (EC 1.2.1.10), encoded by k141_176568_4918_5790.
- NAD + Retinol <=> H+ + NADH + Retinal in the cytosol. Retinol:NAD+ oxidoreductase (EC 1.1.1.1), encoded by k141_84490_4782_3652.
- H+ + NADH + Propanal <=> NAD + Optal in the cytosol. Propane-1,3-diol:NAD+ 1-oxidoreductase (EC 1.1.1.1), encoded by k141_84490_4782_3652.
- NAD + 2-phenylethanol <=> H+ + NADH + alpha-Tolualdehyde in the cytosol. Phenylethylalcohol:NAD+ oxidoreductase (EC 1.1.1.1), encoded by k141_84490_4782_3652.
- NAD + Tyrosol <=> H+ + NADH + 4-Hydroxyphenylacetaldehyde in the cytosol. 4-Hydroxyphenylethanol:NAD+ oxidoreductase (EC 1.1.1.1), encoded by k141_84490_4782_3652.
- NAD + 5beta-Cholestane-3alpha,7alpha,26-triol <=> H+ + NADH + 3alpha,7alpha-Dihydroxy-5beta-cholestan-26-al in the cytosol. rxn03282 (EC 1.1.1.1), encoded by k141_84490_4782_3652.
- NAD + 3,4-Dihydroxyphenylethyleneglycol <=> H+ + NADH + 3,4-Dihydroxymandelaldehyde in the cytosol. 3,4-Dihydroxyphenylethyleneglycol:NAD+ oxidoreductase (EC 1.1.1.1), encoded by k141_84490_4782_3652.
- NAD + Isoamyl alcohol <=> H+ + NADH + 3-Methylbutanal in the cytosol. 3-Methylbutanol:NAD(P) oxidoreductase (EC 1.1.1.1), encoded by k141_84490_4782_3652.
- NAD + 1-Naphthalenemethanol <=> H+ + NADH + 1-Naphthaldehyde in the cytosol. 1-hydroxymethylnaphthalene:NAD+ oxidoreductase (EC 1.1.1.1), encoded by k141_84490_4782_3652.
- NAD + (2-Naphthyl)methanol <=> H+ + NADH + 2-Naphthaldehyde in the cytosol. (2-naphthyl)methanol:NAD+ oxidoreductase (EC 1.1.1.1), encoded by k141_84490_4782_3652.
- H+ + NADH + Chloral hydrate => H2O + NAD + Trichloroethanol in the cytosol. Trichloroethanol:NAD+ oxidoreductase (EC 1.1.1.1), encoded by k141_84490_4782_3652.
- H+ + NADH + Aldophosphamide <=> NAD + Alcophosphamide in the cytosol. alcophosphamide:NAD+ oxidoreductase (EC 1.1.1.1), encoded by k141_84490_4782_3652.
- NAD + 2-Phenyl-1,3-propanediol monocarbamate <=> H+ + NADH + 3-Carbamoyl-2-phenylpropionaldehyde in the cytosol. 2-phenyl-1,3-propanediol monocarbamate:NAD+ oxidoreductase (EC 1.1.1.1), encoded by k141_84490_4782_3652.
- NAD + 4-Hydroxy-5-phenyltetrahydro-1,3-oxazin-2-one <=> H+ + NADH + 5-Phenyl-1,3-oxazinane-2,4-dione in the cytosol. 4-hydroxy-5-phenyltetrahydro-1,3-oxazin-2-one:NAD+ oxidoreductase (EC 1.1.1.1), encoded by k141_84490_4782_3652.
- NAD + trans-3-Chloro-2-propene-1-ol <=> H+ + NADH + 3-Chloroallyl aldehyde in the cytosol. trans-3-Chloro-2-propene-1-ol:NAD+ oxidoreductase (EC 1.1.1.1), encoded by k141_84490_4782_3652.
- NAD + cis-3-Chloro-2-propene-1-ol <=> H+ + NADH + cis-3-Chloroallyl aldehyde in the cytosol. cis-3-Chloro-2-propene-1-ol:NAD+ oxidoreductase (EC 1.1.1.1), encoded by k141_84490_4782_3652.

Genes: k141_176568_4918_5790, k141_84490_4782_3652